Thioredoxin in Yarrowia lipolytica CLIB122
Subsystem of blankName (SysBioChalmers/Yarrowia_Multifactor), a genome-scale metabolic model of Yarrowia lipolytica CLIB122. It holds 4 reactions and 5 genes.

1. hydrogen peroxide reductase (thioredoxin)
   hydrogen peroxide + TRX1 + 3.70458e-06 prot_Q6C399 + 7.00752e-06 prot_Q6CEJ7 => 2 H2O + TRX1-disulphide  (cytoplasm)
   Genes: YALI0B15125g and YALI0F01496g

2. hydrogen peroxide reductase (thioredoxin)
   hydrogen peroxide [mitochondrion] + TRX1 [mitochondrion] + 9.2232e-06 prot_Q6C2G0 [cytoplasm] + 3.70458e-06 prot_Q6C399 [cytoplasm] => 2 H2O [mitochondrion] + TRX1-disulphide [mitochondrion]
   Genes: YALI0F08195g and YALI0F01496g

3. hydrogen peroxide reductase (thioredoxin)
   hydrogen peroxide [mitochondrion] + TRX1 [mitochondrion] + 7.03922e-06 prot_Q6C4U8 [cytoplasm] => 2 H2O [mitochondrion] + TRX1-disulphide [mitochondrion]
   Genes: YALI0E23540g

4. hydrogen peroxide reductase (thioredoxin)
   hydrogen peroxide [peroxisome] + TRX1 [peroxisome] + 3.70458e-06 prot_Q6C399 [cytoplasm] + 6.88627e-06 prot_Q6C4N1 [cytoplasm] => 2 H2O [peroxisome] + TRX1-disulphide [peroxisome]
   Genes: YALI0E25091g and YALI0F01496g